One subsystem of gaz_fluxes_update (AzizBenA/iABA974_SoF1_GEM), a genome-scale metabolic model of an organism or community that the file does not name: 21 reactions and 17 genes.
The model file names no subsystems; reactions are grouped by the subsystem or pathway that their identifiers have in BiGG, VMH, KEGG or MetaCyc, so a group may be only a fragment of its pathway.

1. Betaine-aldehyde dehydrogenase, EC 1.2.1.8
   Betaine aldehyde + H2O + NADP+ => Glycine betaine + 2 H+ + NADPH  (cytosol)
   Genes: AAFOLC_08760 or AAFOLC_17480

2. Glycine betaine demethylase
   Glycine betaine + H2O + O2 => N,N-Dimethylglycine + Formaldehyde + Hydrogen peroxide  (cytosol)
   Genes: AAFOLC_11345

3. Dimethylglycine dehydrogenase
   N,N-Dimethylglycine + H2O + NAD+ <=> Formaldehyde + H+ + NADH + Sarcosine  (cytosol)

4. Sarcosine oxidase  tetrahydrofolate dependent
   O2 + Sarcosine + 5,6,7,8-Tetrahydrofolate => Glycine + Hydrogen peroxide + 5,10-Methylenetetrahydrofolate  (cytosol)
   Genes: AAFOLC_08460 and AAFOLC_08470

5. CHOLINE-SULFATASE-RXN, EC 3.1.6.6
   Choline sulfate + H2O => Choline + H+ + Sulfate  (cytosol)

6. Carnitine 3 dehydrogenase
   L-Carnitine + NAD+ => 3 dehydrocarnitine + H+ + NADH  (cytosol)
   Genes: AAFOLC_15560

7. 3 oxoacid CoA transferase  Succinyl CoA dehydrocarnitine
   3 dehydrocarnitine + Succinyl-CoA => 3 dehydrocarnitine coenzyme A + Succinate  (cytosol)
   Genes: AAFOLC_03745 and AAFOLC_03750

8. Glycine betaine CoA C acetyltransferase
   CoA + 3 dehydrocarnitine coenzyme A <=> Acetyl-CoA + Glycine betaine coenzyme A  (cytosol)
   Genes: AAFOLC_07790 or AAFOLC_13685 or AAFOLC_20240

9. Glycine betaine CoA thioesterase
   Glycine betaine coenzyme A + H2O => CoA + Glycine betaine + H+  (cytosol)

10. Putrescine Transaminase  pyruvate
   Putrescine + Pyruvate => 4-Aminobutanal + L-Alanine  (cytosol)
   Genes: AAFOLC_09890

11. Gamma glutamyl delta amino valeric acid hydrolase
   Gamma glutamyl gamma delta Aminovalerate acid + H2O => 5-Aminopentanoate + L-Glutamate  (cytosol)
   Genes: AAFOLC_10250

12. Gamma glutamyl cadaverine synthase
   1,5-Diaminopentane + ATP + L-Glutamate => ADP + Gamma glutamyl cadaverine synthase + H+ + Phosphate  (cytosol)
   Genes: AAFOLC_00445 or AAFOLC_06360

13. Gamma glutamyl cadaverine oxidase
   Gamma glutamyl cadaverine synthase + H2O + O2 => Gamma glutamyl delta Aminopentanal + Hydrogen peroxide + Ammonium  (cytosol)
   Genes: AAFOLC_00440

14. Gamma glutamyl delta aminovalerate dehydrogenase
   Gamma glutamyl delta Aminopentanal + H2O + NAD+ <=> Gamma glutamyl gamma delta Aminovalerate acid + 2 H+ + NADH  (cytosol)
   Genes: AAFOLC_09880

15. Gamma glutamyl diaminopropane synthase
   1 3 Diaminopropane + ATP + L-Glutamate => ADP + Gamma glutamyl diaminopropane + H+ + Phosphate  (cytosol)
   Genes: AAFOLC_00445 or AAFOLC_06360

16. Gamma glutamyl diaminopropane oxidase
   Gamma glutamyl diaminopropane + H2O + O2 => Gamma glutamyl beta Aminopropion aldehyde + Hydrogen peroxide + Ammonium  (cytosol)

17. Gamma glutamyl beta aminopropionate dehydrogenase
   Gamma glutamyl beta Aminopropion aldehyde + H2O + NAD+ <=> Gamma glutamyl gamma beta Aminopropionate + 2 H+ + NADH  (cytosol)
   Genes: AAFOLC_09880

18. Gamma glutamyl beta aminopropionic acid hydrolase
   Gamma glutamyl gamma beta Aminopropionate + H2O => Beta-Alanine + L-Glutamate  (cytosol)
   Genes: AAFOLC_10250

19. Gamma glutamyl spermidine synthase
   ATP + L-Glutamate + Spermidine => ADP + Gamma glutamyl spermidine + H+ + Phosphate  (cytosol)
   Genes: AAFOLC_00445

20. Gamma glutamyl spermidine oxidase
   Gamma glutamyl spermidine + H2O + O2 => 1 3 Diaminopropane + Gamma-glutamyl-gamma-butyraldehyde + Hydrogen peroxide  (cytosol)
   Genes: AAFOLC_00440

21. Gamma glutamyl gamma aminobutyric acid dehydrogenase
   Gamma-glutamyl-gamma-butyraldehyde + H2O + NAD+ <=> Gamma-glutamyl-gamma aminobutyric acid + 2 H+ + NADH  (cytosol)
   Genes: AAFOLC_09880

Genes: AAFOLC_08760, AAFOLC_17480, AAFOLC_15560, AAFOLC_11345, AAFOLC_10250, AAFOLC_09880, AAFOLC_00440, AAFOLC_00445, AAFOLC_06360, AAFOLC_07790, AAFOLC_13685, AAFOLC_20240, AAFOLC_03745, AAFOLC_03750, AAFOLC_09890, AAFOLC_08460, AAFOLC_08470

Subsystem: Alternate Carbon and Nitrogen source, Amines and Polyamines Metabolism